One subsystem of GCA_013304445.1 (dienerlab/2026_strain_course), a genome-scale metabolic model of an organism or community that the file does not name: 5 reactions.

reaction | equation | compartment | EC | gene rule | PMID
Glycerone phosphate phosphohydrolase (alkaline optimum) | H2O + Glycerone-phosphate -> Phosphate + Glycerone | cytosol | 3.1.3.1 | - | -
thiamin monophosphate phosphohydrolase | H2O + Thiamine phosphate -> Phosphate + Thiamin | cytosol | 3.1.3.1 | - | -
4-Nitrophenyl phosphate phosphohydrolase | H2O + 4-Nitrophenyl phosphate -> Phosphate + PNP | cytosol | 3.1.3.1 | - | -
2-Amino-4-hydroxy-6-(erythro-1,2,3-trihydroxypropyl) dihydropteridine triphosphate phosphohydrolase (alkaline optimum) | 3 H2O + 7,8-Dihydroneopterin 3'-triphosphate -> 3 Phosphate + 2 H+ + Dihydroneopterin | cytosol | 3.1.3.1 | - | -
alkaline phosphatase | H2O + ethylphosphate -> Phosphate + Ethanol | cytosol | 3.1.3.1 | - | -

Subsystem: diethylphosphate degradation